Reactions with no subsystem in an organism or community that the file does not name (part 2 of 2)
Subsystem of YL27 (AGStecher/OMM12-Resource), a genome-scale metabolic model of an organism or community that the file does not name. It holds 313 reactions and 36 genes.

reaction | equation | compartment | EC | gene rule | PMID
ethanol transport via diffusion (extracellular to periplasm) | Ethanol [cytosol] <=> Ethanol [extracellular space] | several | - | - | -
Glyceraldehyde transport via diffusion (extracellular to periplasm) | D-Glyceraldehyde [cytosol] <=> D-Glyceraldehyde [extracellular space] | several | - | - | -
hydrogen peroxide transport via diffusion (external) | H2O2 [cytosol] <=> H2O2 [extracellular space] | several | - | - | -
Indole transport via diffusion (extracellular to periplasm) | indol [cytosol] <=> indol [extracellular space] | several | - | - | -
molybdate transport via diffusion (extracellular to periplasm) | Molybdate [cytosol] <=> Molybdate [extracellular space] | several | - | - | -
nitrious oxide transport via diffusion (extracellular to periplasm) | Nitrous oxide [cytosol] <=> Nitrous oxide [extracellular space] | several | - | - | -
nitric oxide transport via diffusion (extracellular to periplasm) | NO [cytosol] <=> NO [extracellular space] | several | - | - | -
propanal transport via diffusion (extracellular to periplasm) | Propanal [cytosol] <=> Propanal [extracellular space] | several | - | - | -
Trimethylamine N-oxide transport via diffusion (extracellular to periplasm) | (CH3)3NO [cytosol] <=> (CH3)3NO [extracellular space] | several | - | - | -
Methanethiol Transport | MTTL [extracellular space] <=> MTTL [cytosol] | several | - | - | -
Methane Transport | Methane [extracellular space] <=> Methane [cytosol] | several | - | - | -
CO transporter via diffusion | H+ [extracellular space] + CO [cytosol] <=> H+ [cytosol] + CO [extracellular space] | several | - | - | -
Methanol diffusion | Methanol [extracellular space] <=> Methanol [cytosol] | several | - | - | -
methanol:NAD+ oxidoreductase | NAD + Methanol <=> H+ + NADH + Formaldehyde | cytosol | 1.1.1.244 | - | -
formaldehyde transport via diffusion (extracellular to periplasm) | Formaldehyde [cytosol] <=> Formaldehyde [extracellular space] | several | - | - | -
Nitrogen exchange, diffusion | N2 [extracellular space] <=> N2 [cytosol] | several | - | - | -
Ex16 | hn [extracellular space] <=> hn [cytosol] | several | - | - | -
TrnRxn_cpd03662 | n-Butanol [cytosol] <=> n-Butanol [extracellular space] | several | - | - | -
Acetone diffusion | Acetone [cytosol] <=> Acetone [extracellular space] | several | - | - | -
rxn90023_c0 | 1,3-Propanediol [cytosol] <=> 1,3-Propanediol [extracellular space] | several | - | - | -
Butyrate transport via proton symport, reversible | H+ [extracellular space] + Butyrate [extracellular space] <=> H+ [cytosol] + Butyrate [cytosol] | several | - | - | -
chorismate pyruvate-lyase (amino-accepting; anthranilate-forming) | NH3 + Chorismate => Pyruvate + H+ + H2O + Anthranilate | cytosol | 4.1.3.27 | - | -
(R)-Lactate:NAD+ oxidoreductase | NAD + D-Lactate <=> Pyruvate + H+ + NADH | cytosol | 1.1.1.28 | - | -
IMP:diphosphate phospho-D-ribosyltransferase | PRPP + HYXN => H+ + PPi + IMP | cytosol | 2.4.2.8 | - | -
D-arabinose-5-phosphate aldose-ketose-isomerase | D-Arabinose5-phosphate <=> D-Ribulose5-phosphate | cytosol | 5.3.1.13 | - | -
Dimethylallyl-diphosphate:isopentenyl-diphosphate | Isopentenyldiphosphate + DMAPP <=> H+ + PPi + Geranyldiphosphate | cytosol | 2.5.1.1 | - | -
Geranyl-diphosphate:isopentenyl-diphosphate geranyltrans-transferase | Isopentenyldiphosphate + Geranyldiphosphate => H+ + PPi + Farnesyldiphosphate | cytosol | 2.5.1.10 | - | -
(2E,6E)-farnesyl-diphosphate:isopentenyl-diphosphate farnesyltranstransferase (adding 7 isopentenyl units) | 7 Isopentenyldiphosphate + Farnesyldiphosphate => 7 H+ + 7 PPi + all trans Decaprenyl diphosphate | cytosol | 2.5.1.91 | - | -
4-Aminobutyraldehyde:NAD+ oxidoreductase | H2O + NADP + 4-Aminobutanal => 2 H+ + NADPH + GABA | cytosol | 1.2.1.3, 1.1.1.70 | - | -
Proline-specific permease | H+ [extracellular space] + GABA [extracellular space] <=> H+ [cytosol] + GABA [cytosol] | several | - | - | -
D-Glucosamine 1-phosphate 1,6-phosphomutase | D-Glucosamine1-phosphate <=> D-Glucosamine phosphate | cytosol | 5.4.2.10 | - | -
ATP:dTMP phosphotransferase | H+ + ATP + dTMP <=> ADP + dTDP | cytosol | 2.7.4.13, 2.7.4.12 | - | -
Glutaryl-CoA:(acceptor) 2,3-oxidoreductase (decarboxylating) | H+ + FAD + Glutaryl-CoA => CO2 + FADH2 + Crotonyl-CoA | cytosol | 1.3.8.6 | - | -
Butanoyl-CoA:oxygen 2-oxidoreductase | FADH2 + Crotonyl-CoA => H+ + FAD + Butyryl-CoA | cytosol | 1.3.8.1 | - | -
ATP:pantetheine-4'-phosphate adenylyltransferase | ATP + Phosphopantetheine <=> PPi + Dephospho-CoA | cytosol | 2.7.7.3 | - | -
ATP:dephospho-CoA 3'-phosphotransferase | ATP + Dephospho-CoA => H+ + ADP + CoA | cytosol | 2.7.1.24 | - | -
3-Deoxy-D-manno-octulosonate-8-phosphate 8-phosphohydrolase | H2O + 3-Deoxy-D-manno-octulosonate8-phosphate => Phosphate + KDO | cytosol | 3.1.3.45 | - | -
N-(5-Phospho-beta-D-ribosyl)anthranilate ketol-isomerase | N-5-phosphoribosyl-anthranilate <=> 1-(2-carboxyphenylamino)-1-deoxyribulose 5-phosphate | cytosol | 5.3.1.24 | - | -
1-(2-Carboxyphenylamino)-1-deoxy-D-ribulose-5-phosphate carboxy-lyase(cyclizing) | H+ + 1-(2-carboxyphenylamino)-1-deoxyribulose 5-phosphate => CO2 + H2O + Indoleglycerol phosphate | cytosol | 4.1.1.48 | - | -
10-Formyltetrahydrofolate:5'-phosphoribosylglycinamide formyltransferase | 10-Formyltetrahydrofolate + GAR <=> H+ + Tetrahydrofolate + N-Formyl-GAR | cytosol | 2.1.2.2 | - | -
5'-Phosphoribosylformylglycinamide:L-glutamine amido-ligase (ADP-forming) | H2O + ATP + L-Glutamine + N-Formyl-GAR => H+ + ADP + Phosphate + L-Glutamate + 5'-Phosphoribosylformylglycinamidine | cytosol | 6.3.5.3 | - | -
L-Glutamate:L-cysteine gamma-ligase (ADP-forming) | ATP + L-Glutamate + L-Cysteine => H+ + ADP + Phosphate + gamma-Glutamylcysteine | cytosol | 6.3.2.2 | - | -
Na+/glutamate symport | Na+ [extracellular space] + L-Glutamate [extracellular space] <=> L-Glutamate [cytosol] + Na+ [cytosol] | several | - | - | -
Acetyl-CoA:D-glucosamine-1-phosphate N-acetyltransferase | Acetyl-CoA + D-Glucosamine1-phosphate => H+ + CoA + N-Acetyl-D-glucosamine1-phosphate | cytosol | 2.3.1.157 | - | -
UTP:N-acetyl-alpha-D-glucosamine-1-phosphate uridylyltransferase | UTP + N-Acetyl-D-glucosamine1-phosphate <=> PPi + UDP-N-acetylglucosamine | cytosol | 2.7.7.23 | - | -
D-glycero-beta-D-manno-heptose-7-phosphate aldose-ketose-isomerase | Sedoheptulose7-phosphate <=> D-Glycero-D-manno-heptose7-phosphate | cytosol | 5.3.1.28 | - | -
ATP:D-glycero-beta-D-manno-heptose 7-phosphate 1-phosphotransferase | ATP + D-Glycero-D-manno-heptose7-phosphate => H+ + ADP + D-Glycero-D-manno-heptose1-7-bisphosphate | cytosol | 2.7.1.167 | - | -
D-glycero-beta-D-manno-heptose 1,7-bisphosphate 7-phosphohydrolase | H2O + D-Glycero-D-manno-heptose1-7-bisphosphate => Phosphate + D-Glycero-D-manno-heptose1-phosphate | cytosol | 3.1.3.82 | - | -
ATP:D-glycero-beta-D-manno-heptose 1-phosphate adenylyltransferase | ATP + D-Glycero-D-manno-heptose1-phosphate <=> PPi + ADP-D-glycero-D-manno-heptose | cytosol | 2.7.7.70 | - | -
ADP-D-glycero-D-manno-heptose 6-epimerase | ADP-D-glycero-D-manno-heptose <=> ADP-L-glycero-D-manno-heptose | cytosol | 5.1.3.20 | - | -
heptosyltransferase I (LPS core synthesis) | ADP-L-glycero-D-manno-heptose + kdo2-lipid a => ADP + heptosyl-kdo2-lipidA | cytosol | 2.4.-.- | - | -
heptosyltransferase II (LPS core synthesis) | ADP-L-glycero-D-manno-heptose + heptosyl-kdo2-lipidA <=> ADP + heptosyl-heptosyl-kdo2-lipidA | cytosol | 2.-.-.- | - | -
LPS heptose kinase I (LPS core synthesis) | ATP + heptosyl-heptosyl-kdo2-lipidA => H+ + ADP + phospho-heptosyl-heptosyl-kdo2-lipidA | cytosol | - | - | -
heptosyltransferase III (LPS core synthesis) | ADP-L-glycero-D-manno-heptose + phospho-heptosyl-heptosyl-kdo2-lipidA <=> ADP + heptosyl-phospho-heptosyl-heptosyl-kdo2-lipidA | cytosol | - | - | -
LPS heptose kinase II (LPS core synthesis) | ATP + heptosyl-phospho-heptosyl-heptosyl-kdo2-lipidA => H+ + ADP + phospho-heptosyl-phospho-heptosyl-heptosyl-kdo2-lipidA | cytosol | - | - | -
3-deoxy-D-manno-octulosonic acid transferase III (LPS core biosynthesis) | CMP-KDO + phospho-heptosyl-phospho-heptosyl-heptosyl-kdo2-lipidA => H+ + CMP + kdo-phospho-heptosyl-phospho-heptosyl-heptosyl-kdo2-lipidA | cytosol | - | - | -
rhamnosyltransferase I (LPS core biosynthesis) | 4 H+ + dTDP-rhamnose + kdo-phospho-heptosyl-phospho-heptosyl-heptosyl-kdo2-lipidA => dTDP + inner core oligosaccharide lipid A | cytosol | - | - | -
glucosyltransferase I (LPS core synthesis) | UDP-glucose + inner core oligosaccharide lipid A => 4 H+ + UDP + glucosyl-inner core oligosaccharide lipid A | cytosol | - | - | -
galactosyltransferase I (LPS core synthesis) | UDP-glucose + glucosyl-inner core oligosaccharide lipid A <=> UDP + galactosyl-glucosyl-inner core oligosaccharide lipid A | cytosol | - | - | -
glucosyltransferase II (LPS core synthesis) | UDP-glucose + galactosyl-glucosyl-inner core oligosaccharide lipid A <=> UDP + glucosyl-galactosyl-glucosyl-inner core oligosaccharide lipid A | cytosol | - | - | -
glucosyltransferase III (LPS core synthesis) | UDP-glucose + glucosyl-galactosyl-glucosyl-inner core oligosaccharide lipid A <=> UDP + glucosyl-glucosyl-galactosyl-glucosyl-inner core oligosaccharide lipid A | cytosol | - | - | -
heptosyltransferase IV (LPS core synthesis) | ADP-L-glycero-D-manno-heptose + glucosyl-glucosyl-galactosyl-glucosyl-inner core oligosaccharide lipid A <=> ADP + core oligosaccharide lipid A | cytosol | - | - | -
nonpolar-amino-acid-transporting ATPase | H2O [cytosol] + ATP [cytosol] + L-Leucine [extracellular space] => H+ [cytosol] + ADP [cytosol] + Phosphate [cytosol] + L-Leucine [cytosol] | several | 3.6.3.22 | - | -
nonpolar-amino-acid-transporting ATPase | H2O [cytosol] + ATP [cytosol] + L-Proline [extracellular space] => H+ [cytosol] + ADP [cytosol] + Phosphate [cytosol] + L-Proline [cytosol] | several | 3.6.3.22 | - | -
Na+/Proline-L symporter | Na+ [extracellular space] + L-Proline [extracellular space] <=> Na+ [cytosol] + L-Proline [cytosol] | several | - | - | -
nonpolar-amino-acid-transporting ATPase | H2O [cytosol] + ATP [cytosol] + L-Valine [extracellular space] => H+ [cytosol] + ADP [cytosol] + Phosphate [cytosol] + L-Valine [cytosol] | several | 3.6.3.22 | - | -
ATP phosphohydrolase (polar-amino-acid-importing) | H2O [cytosol] + ATP [cytosol] + L-Threonine [extracellular space] => H+ [cytosol] + ADP [cytosol] + Phosphate [cytosol] + L-Threonine [cytosol] | several | 3.6.3.21 | - | -
L-Threonine:NAD+ oxidoreductase | NAD + L-Threonine => H+ + NADH + L-2-Amino-acetoacetate | cytosol | 1.1.1.103 | - | -
nonpolar-amino-acid-transporting ATPase | H2O [cytosol] + ATP [cytosol] + L-Isoleucine [extracellular space] => H+ [cytosol] + ADP [cytosol] + Phosphate [cytosol] + L-Isoleucine [cytosol] | several | 3.6.3.22 | - | -
Riboflavin permease | Riboflavin [extracellular space] <=> Riboflavin [cytosol] | several | - | - | -
ATP:riboflavin 5'-phosphotransferase | ATP + Riboflavin => H+ + ADP + FMN | cytosol | 2.7.1.26 | - | -
ATP:FMN adenylyltransferase | ATP + FMN <=> PPi + FAD | cytosol | 2.7.7.2 | - | -
b-ketoacyl synthetase (Iso-C17:0) | 17 H+ + 12 NADPH + 6 Malonyl-CoA + Isovaleryl-CoA => 6 CO2 + 5 H2O + 12 NADP + 7 CoA + fa11 | cytosol | - | - | -
TYRt6 | H+ [extracellular space] + L-Tyrosine [extracellular space] <=> H+ [cytosol] + L-Tyrosine [cytosol] | several | 2.A.3.1.- | - | -
PHEt6 | H+ [extracellular space] + L-Phenylalanine [extracellular space] <=> H+ [cytosol] + L-Phenylalanine [cytosol] | several | 2.A.3.1.- | - | -
L-tryptophan transport in via proton symport | H+ [extracellular space] + L-Tryptophan [extracellular space] <=> H+ [cytosol] + L-Tryptophan [cytosol] | several | 2.A.3.1.- | - | -
Pantothenate sodium symporter (periplasm) | Na+ [extracellular space] + PAN [extracellular space] <=> PAN [cytosol] + Na+ [cytosol] | several | - | - | -
ATP:pantothenate 4'-phosphotransferase | ATP + PAN => H+ + ADP + 4-phosphopantothenate | cytosol | 2.7.1.33 | - | -
fatty-acyl-ACP synthase (n-C12:0ACP), mitochondrial | 3 H+ + 2 NADPH + Decanoyl-ACP + Malonyl-acyl-carrierprotein- => CO2 + H2O + 2 NADP + Dodecanoyl-ACP + ACP | cytosol | - | - | -
Endotoxin Synthesis (lauroyl transferase) | kdo2-lipid iva + Dodecanoyl-ACP => ACP + Lauroyl-KDO2-lipid IV(A) | cytosol | 2.3.1.-, 2.3.1.241 | - | -
Endotoxin Synthesis (myristoyl transferase) | Myristoyl-ACP + Lauroyl-KDO2-lipid IV(A) => ACP + kdo2-lipid a | cytosol | 2.3.1.- | - | -
ATP phosphohydrolase (lipopolysaccharide-exporting) | H2O [cytosol] + ATP [cytosol] + kdo2-lipid a [cytosol] => H+ [cytosol] + ADP [cytosol] + Phosphate [cytosol] + kdo2-lipid a [extracellular space] | several | 7.5.2.5, 3.6.3.39 | - | -
phosphoribosylaminoimidazole carboxylase (ATP-dependent) | CO2 + H2O + ATP + AIR => 2 H+ + ADP + Phosphate + 5'-Phosphoribosyl-4-carboxy-5-aminoimidazole | cytosol | 6.3.4.18 | - | -
5-carboxyamino-1-(5-phospho-D-ribosyl)imidazole carboxymutase | 5-phosphoribosyl-5-carboxyaminoimidazole <=> 5'-Phosphoribosyl-4-carboxy-5-aminoimidazole | cytosol | 5.4.99.18 | - | -
cob(I)alamin adenosyltransferase | H2O + ATP + Cbl => H+ + Phosphate + PPi + Calomide | cytosol | 2.5.1.17 | - | -
diaminopimelate dehydrogenase | 2 H+ + NADPH + NH3 + tetrahydrodipicolinate <=> NADP + meso-2,6-Diaminopimelate | cytosol | - | - | -
ATP phosphohydrolase (polar-amino-acid-importing) | H2O [cytosol] + ATP [cytosol] + L-Serine [extracellular space] => H+ [cytosol] + ADP [cytosol] + Phosphate [cytosol] + L-Serine [cytosol] | several | 3.6.3.21 | - | -
carboxyspermidine:NADP+ oxidoreductase | H+ + NADPH + Putrescine + L-Aspartate4-semialdehyde <=> H2O + NADP + (2S)-2-amino-5-[(3-aminopropyl)amino]pentanoate | cytosol | 1.5.1.-, 1.5.1.43 | - | -
carboxyspermidine carboxy-lyase (spermidine-forming) | H+ + (2S)-2-amino-5-[(3-aminopropyl)amino]pentanoate => CO2 + Spermidine | cytosol | 4.1.1.-, 4.1.1.96 | - | -
folate ABC transporter | H2O [cytosol] + ATP [cytosol] + Folate [extracellular space] => H+ [cytosol] + ADP [cytosol] + Phosphate [cytosol] + Folate [cytosol] | several | - | - | -
methylene tetrahydrofolate reductase (bifurcating) | 2 NAD + 5-Methyltetrahydrofolate + 2 Reducedferredoxin <=> 2 NADH + 5-10-Methylenetetrahydrofolate + 2 Oxidizedferredoxin | cytosol | - | - | -
L-glutamate 5-semialdehyde dehydratase (spontaneous) | L-Glutamate5-semialdehyde => H+ + H2O + 1-Pyrroline-5-carboxylate | cytosol | - | - | -
L-Proline:NAD+ 5-oxidoreductase | 2 H+ + NADH + 1-Pyrroline-5-carboxylate => NAD + L-Proline | cytosol | 1.5.1.2 | - | -
Deoxyadenosine aminohydrolase | H+ + H2O + Deoxyadenosine => NH3 + Deoxyinosine | cytosol | 3.5.4.4 | - | -
rxn01811 | H+ + NADPH + O2 + Testosterone => H2O + NADP + 19-Hydroxytestosterone | cytosol | 1.14.14.1 | - | -
19-hydroxytestosterone,reduced-flavoprotein:oxygen 19-oxidoreductase | O2 + 19-Hydroxytestosterone + Reduced flavoprotein => 2 H2O + Oxidized flavoprotein + 19-Oxotestosterone | cytosol | 1.14.14.1 | - | -
19-oxotestosterone,reduced-flavoprotein:oxygen oxidoreductase (aromatizing, formate-forming) | O2 + Reduced flavoprotein + 19-Oxotestosterone => H2O + Formate + Oxidized flavoprotein + Estradiol | cytosol | 1.14.14.1 | - | -
formate transport in via proton symport | H+ [extracellular space] + Formate [extracellular space] <=> H+ [cytosol] + Formate [cytosol] | several | - | - | -
Estradiol-17beta:NAD+ 17-oxidoreductase | NAD + Estradiol <=> H+ + NADH + Estrone | cytosol | 1.1.1.51 | - | -
rxn01696 | H+ + NADPH + O2 + Estrone => H2O + NADP + 16alpha-Hydroxyestrone | cytosol | 1.14.14.1 | - | -
L-Ascorbate:hydrogen-peroxide oxidoreductase | L-Ascorbate + H2O2 => 2 H2O + Dehydroascorbate | cytosol | 1.11.1.11 | - | -
D-mannose-6-phosphate aldose-ketose-isomerase | D-mannose-6-phosphate <=> D-fructose-6-phosphate | cytosol | 5.3.1.8 | - | -
ATP:deoxyuridine 5'-phosphotransferase | ATP + Deoxyuridine => H+ + ADP + dUMP | cytosol | 2.7.1.145, 2.7.1.21, 2.7.1.75 | - | -
cytochrome P450, CYP711 clan  [SP:A8ITR3_CHLRE] | H2O + DNTP <=> H+ + H2S + Paraoxon | cytosol | 1.14.14.1 | - | -
h2s transport (periplasm) | H+ [cytosol] + H2S [cytosol] <=> H+ [extracellular space] + H2S [extracellular space] | several | - | - | -
rxn03837 | H2O + Paraoxon <=> H+ + PNP + Diethylphosphoric acid | cytosol | 3.1.8.1 | - | -
D-mannose-6-phosphate aldose-ketose-isomerase | D-mannose-6-phosphate <=> 6-O-phosphonato-beta-D-fructofuranose | cytosol | 5.3.1.8 | - | -
ALDEHYDE DEHYDROGENASE | H2O + NAD + 2-Oxopropanal => Pyruvate + 2 H+ + NADH | cytosol | 1.2.1.3, 1.1.1.70 | - | -
carbamoyl-phosphate:N2-acetyl-L-ornithine carbamoyltransferase | Carbamoylphosphate + N-Acetylornithine => H+ + Phosphate + N-Acetyl-L-citrulline | cytosol | 2.1.3.9 | - | -
L-lactate reversible transport via proton symport | H+ [extracellular space] + L-Lactate [extracellular space] <=> H+ [cytosol] + L-Lactate [cytosol] | several | - | - | -
LDH-Etf complex (electron bifurcating) | 2 NAD + L-Lactate + 2 Reducedferredoxin => Pyruvate + 2 NADH + 2 Oxidizedferredoxin | cytosol | 1.3.1.110 | - | -
D-sorbitol transport in via proton symport | H+ [extracellular space] + Sorbitol [extracellular space] <=> H+ [cytosol] + Sorbitol [cytosol] | several | - | - | -
Fatty acid (dodecanoate) transport via facilitated irreversible diffusion (extracellular to periplasm) | ddca [cytosol] <=> ddca [extracellular space] | several | - | - | -
(S)-3-Hydroxytetradecanoyl-CoA hydro-lyase | (S)-3-Hydroxytetradecanoyl-CoA <=> H2O + (2E)-Tetradecenoyl-CoA | cytosol | 4.2.1.74 | - | -
trans-Tetradec-2-enoyl-CoA reductase | H+ + NADPH + (2E)-Tetradecenoyl-CoA => NADP + Myristoyl-CoA | cytosol | 1.3.1.38 | - | -
D-lactate transport via proton symport (periplasm) | H+ [extracellular space] + D-Lactate [extracellular space] <=> H+ [cytosol] + D-Lactate [cytosol] | several | - | - | -
D-gluconate transport via proton symport, reversible | H+ [extracellular space] + GLCN [extracellular space] <=> H+ [cytosol] + GLCN [cytosol] | several | - | - | -
D-gluconate hydro-lyase (2-dehydro-3-deoxy-D-gluconate-forming) | GLCN => H2O + 2-keto-3-deoxygluconate | cytosol | 4.2.1.140, 4.2.1.39 | - | -
D-Mannonate:NAD+ 5-oxidoreductase | NAD + D-Mannonate <=> H+ + NADH + D-Fructuronate | cytosol | 1.1.1.57 | - | -
D-glucuronate transport via proton symport, reversible | H+ [extracellular space] + Glucuronate [extracellular space] <=> H+ [cytosol] + Glucuronate [cytosol] | several | 2.A.1.14.- | - | -
acetyl-CoA:oxaloacetate C-acetyltransferase (thioester-hydrolysing) | H2O + Acetyl-CoA + Oxaloacetate => H+ + CoA + Citrate | cytosol | 2.3.3.3, 2.3.3.16, 2.3.3.1, 4.1.3.7 | - | -
alpha or beta glcosidase (acting on maltooctaose) | 3 H2O + Maltooctaose-e0 => 4 Maltose | extracellular space | 3.2.1.1 | - | -
maltose transport in via proton symport | H+ [extracellular space] + Maltose [extracellular space] <=> H+ [cytosol] + Maltose [cytosol] | several | - | QQR07973_1 | -
TRANS-RXNAVI-26716.ce | GTP [cytosol] + H+ [extracellular space] => H+ [cytosol] + GTP [extracellular space] | several | - | - | -
zinc transport via ABC system | H2O [cytosol] + ATP [cytosol] + Zn2+ [extracellular space] => H+ [cytosol] + ADP [cytosol] + Phosphate [cytosol] + Zn2+ [cytosol] | several | 3.A.1.15.-, 7.2.2.s | QQR09247_1 or QQR09488_1 | -
Zn2+-exporting ATPase | H2O [cytosol] + ATP [cytosol] + Zn2+ [cytosol] => H+ [cytosol] + ADP [cytosol] + Phosphate [cytosol] + Zn2+ [extracellular space] | several | 3.6.3.5, 7.2.2.j | QQR09247_1 or QQR09488_1 | -
zinc (Zn+2) transport out via proton antiport (periplasm) | Zn2+ [cytosol] + 2 H+ [extracellular space] <=> 2 H+ [cytosol] + Zn2+ [extracellular space] | several | - | QQR08447_1 or QQR09506_1 or QQR10082_1 | -
Cobalt-ABC transport | H2O [cytosol] + ATP [cytosol] + Co2+ [extracellular space] => H+ [cytosol] + ADP [cytosol] + Phosphate [cytosol] + Co2+ [cytosol] | several | - | QQR09488_1 | -
Cobalt (Co+2) ABC transporter (periplasm) | H2O [cytosol] + ATP [cytosol] + Co2+ [cytosol] => H+ [cytosol] + ADP [cytosol] + Phosphate [cytosol] + Co2+ [extracellular space] | several | - | QQR09488_1 | -
cobalt (Co+2) transport out via proton antiport (periplasm) | Co2+ [cytosol] + 2 H+ [extracellular space] <=> 2 H+ [cytosol] + Co2+ [extracellular space] | several | - | QQR08865_1 or QQR09506_1 | -
nickel transport via ABC system | H2O [cytosol] + ATP [cytosol] + Ni2+ [extracellular space] => H+ [cytosol] + ADP [cytosol] + Phosphate [cytosol] + Ni2+ [cytosol] | several | 3.6.3.24, 7.2.2.i | QQR08930_1 or QQR09488_1 | -
Nickle (Ni+2) ABC transporter (periplasm) | H2O [cytosol] + ATP [cytosol] + Ni2+ [cytosol] => H+ [cytosol] + ADP [cytosol] + Phosphate [cytosol] + Ni2+ [extracellular space] | several | - | QQR08930_1 or QQR09488_1 | -
nickle (Ni+2) transport out via proton antiport (periplasm) | Ni2+ [cytosol] + 2 H+ [extracellular space] <=> 2 H+ [cytosol] + Ni2+ [extracellular space] | several | - | QQR09506_1 or QQR10441_1 | -
Na+ Glutamine symporter | Na+ [extracellular space] + L-Glutamine [extracellular space] <=> L-Glutamine [cytosol] + Na+ [cytosol] | several | - | QQR08777_1 | -
L-glutamine reversible transport via proton symport | H+ [extracellular space] + L-Glutamine [extracellular space] <=> H+ [cytosol] + L-Glutamine [cytosol] | several | - | QQR08777_1 | -
L-glutamine transport in via proton antiport (vacuolar) | L-Glutamine [cytosol] + H+ [extracellular space] => H+ [cytosol] + L-Glutamine [extracellular space] | several | - | QQR08777_1 | -
rxn11101 | H2O [cytosol] + ATP [cytosol] + L-Glutamine [extracellular space] => H+ [cytosol] + ADP [cytosol] + Phosphate [cytosol] + L-Glutamine [cytosol] | several | 3.6.3.21, 7.4.2.1 | QQR08777_1 | -
5-phosphoribosylamine:diphosphate phospho-alpha-D-ribosyltransferase (glutamate-amidating) | H2O + L-Glutamine + PRPP => H+ + L-Glutamate + PPi + 5-Phosphoribosylamine | cytosol | 2.4.2.14 | - | -
ATP phosphohydrolase (polar-amino-acid-importing) | H2O [cytosol] + ATP [cytosol] + L-Cysteine [extracellular space] => H+ [cytosol] + ADP [cytosol] + Phosphate [cytosol] + L-Cysteine [cytosol] | several | 3.6.3.21 | QQR08871_1 | -
L-cysteine export via ABC system (cytoplasm to periplasm) | H2O [cytosol] + ATP [cytosol] + L-Cysteine [cytosol] => H+ [cytosol] + ADP [cytosol] + Phosphate [cytosol] + L-Cysteine [extracellular space] | several | - | QQR08871_1 | -
L-cysteine reversible transport via proton symport | H+ [extracellular space] + L-Cysteine [extracellular space] <=> H+ [cytosol] + L-Cysteine [cytosol] | several | - | QQR10082_1 | -
HISt2 | H+ [extracellular space] + L-Histidine [extracellular space] <=> H+ [cytosol] + L-Histidine [cytosol] | several | - | QQR08925_1 | -
L-histidine transport in via proton antiport (vacuolar) | L-Histidine [cytosol] + H+ [extracellular space] => H+ [cytosol] + L-Histidine [extracellular space] | several | - | QQR08925_1 | -
Arginine symporter | H+ [extracellular space] + L-Arginine [extracellular space] <=> H+ [cytosol] + L-Arginine [cytosol] | several | - | QQR08925_1 | -
L-arginine transport out via proton antiport (cytoplasm to periplasm) | L-Arginine [cytosol] + H+ [extracellular space] => H+ [cytosol] + L-Arginine [extracellular space] | several | - | QQR08925_1 | -
L-lysine transport out via proton antiport reversible | L-Lysine [cytosol] + H+ [extracellular space] => H+ [cytosol] + L-Lysine [extracellular space] | several | - | QQR08925_1 | -
Lysine transporter | H+ [extracellular space] + L-Lysine [extracellular space] <=> H+ [cytosol] + L-Lysine [cytosol] | several | - | QQR08925_1 | -
L-arabinose transport via proton symport | H+ [extracellular space] + L-Arabinose [extracellular space] <=> H+ [cytosol] + L-Arabinose [cytosol] | several | - | QQR07973_1 or QQR09912_1 | -
L-arabinose transport via proton antiport (periplasm) | L-Arabinose [cytosol] + H+ [extracellular space] => H+ [cytosol] + L-Arabinose [extracellular space] | several | - | QQR07973_1 or QQR09912_1 | -
L-asparagine transport in via proton symport | H+ [extracellular space] + L-Asparagine [extracellular space] <=> H+ [cytosol] + L-Asparagine [cytosol] | several | - | QQR08777_1 | -
L-asparagine transport in via proton antiport (vacuolar) | L-Asparagine [cytosol] + H+ [extracellular space] => H+ [cytosol] + L-Asparagine [extracellular space] | several | - | QQR08777_1 | -
calcium efflux  via ABC system | H2O [cytosol] + ATP [cytosol] + Ca2+ [cytosol] => H+ [cytosol] + ADP [cytosol] + Phosphate [cytosol] + Ca2+ [extracellular space] | several | 3.6.3.-, 3.6.3.8, 7.2.2.h | QQR08930_1 or QQR09488_1 | -
calcium transport via ABC system | H2O [cytosol] + ATP [cytosol] + Ca2+ [extracellular space] => H+ [cytosol] + ADP [cytosol] + Phosphate [cytosol] + Ca2+ [cytosol] | several | 3.6.3.- | QQR08930_1 or QQR09488_1 | -
Cadmium-translocating P-type ATPase | H2O [cytosol] + ATP [cytosol] + Cd2+ [cytosol] => H+ [cytosol] + ADP [cytosol] + Phosphate [cytosol] + Cd2+ [extracellular space] | several | 3.6.3.3, 3.6.3.46, 3.A.3.-.- | QQR08930_1 or QQR09488_1 | -
cadmium (Cd+2) transport out via proton antiport (periplasm) | H+ [extracellular space] + Cd2+ [cytosol] <=> H+ [cytosol] + Cd2+ [extracellular space] | several | - | QQR09506_1 | -
cadmium transport in via ABC system | H2O [cytosol] + ATP [cytosol] + Cd2+ [extracellular space] => H+ [cytosol] + ADP [cytosol] + Phosphate [cytosol] + Cd2+ [cytosol] | several | - | QQR08930_1 or QQR09488_1 | -
Copper-transporting ATPase | H2O [cytosol] + ATP [cytosol] + Cu2+ [cytosol] => H+ [cytosol] + ADP [cytosol] + Phosphate [cytosol] + Cu2+ [extracellular space] | several | 3.6.3.-, 3.6.3.4, 3.A.3.-.- | QQR09488_1 | -
copper transport out via proton antiport | H+ [extracellular space] + Cu2+ [cytosol] <=> H+ [cytosol] + Cu2+ [extracellular space] | several | - | QQR08447_1 or QQR09506_1 or QQR10082_1 or QQR10441_1 | -
Copper transport via ABC system | H2O [cytosol] + ATP [cytosol] + Cu2+ [extracellular space] => H+ [cytosol] + ADP [cytosol] + Phosphate [cytosol] + Cu2+ [cytosol] | several | - | QQR09488_1 | -
Lactose transport via proton aniport (periplasm) | LACT [cytosol] + H+ [extracellular space] => H+ [cytosol] + LACT [extracellular space] | several | - | QQR07973_1 | -
Lactose transport via proton symport (periplasm) | H+ [extracellular space] + LACT [extracellular space] <=> H+ [cytosol] + LACT [cytosol] | several | - | QQR07973_1 | -
b-ketoacyl synthetase (Anteiso-C17:0) | 17 H+ + 12 NADPH + 6 Malonyl-CoA + 2-Methylbutyryl-CoA => 6 CO2 + 5 H2O + 12 NADP + 7 CoA + fa12 | cytosol | - | - | -
(S)-2-methylbutanoyl-CoA:oxygen 2,3-oxidoreductase | O2 + 2 2-Methylbutyryl-CoA => 2 H2O + 2 Tiglyl-CoA | cytosol | 1.3.8.1 | - | -
2-methyl-branched-chain-acyl-CoA:NAD+ 2-oxidoreductase | H+ + NADH + Tiglyl-CoA => NAD + 2-Methylbutyryl-CoA | cytosol | 1.3.8.5, 1.3.1.52 | - | -